Pentose phosphate pathway in Paludibacter propionicigenes WB4
Subsystem of KBase model GCF_000183135.1, a genome-scale metabolic model of Paludibacter propionicigenes WB4. It holds 13 reactions and 13 genes.
The model file names no subsystems; reactions are grouped by the subsystem or pathway that their identifiers have in BiGG, VMH, KEGG or MetaCyc, so a group may be only a fragment of its pathway.

reaction | equation | compartment | EC | gene rule | PMID
ATP:D-ribose 5-phosphotransferase | ATP + D-Ribose <-> ADP + H+ + ribose-5-phosphate | cytosol | 2.7.1.15 | PALPR_RS00330 | -
D-ribose-5-phosphate aldose-ketose-isomerase | ribose-5-phosphate <-> D-Ribulose5-phosphate | cytosol | 5.3.1.6 | PALPR_RS11075 | -
D-Ribulose-5-phosphate 3-epimerase | D-Ribulose5-phosphate <-> D-Xylulose5-phosphate | cytosol | 5.1.3.1 | PALPR_RS13685 | -
Sedoheptulose-7-phosphate:D-glyceraldehyde-3-phosphate glycolaldehyde transferase | Glyceraldehyde3-phosphate + Sedoheptulose7-phosphate <-> ribose-5-phosphate + D-Xylulose5-phosphate | cytosol | 2.2.1.1 | PALPR_RS01085 | -
ATP:D-ribose-5-phosphate diphosphotransferase | ATP + ribose-5-phosphate <-> AMP + H+ + PRPP | cytosol | 2.7.6.1 | PALPR_RS04425 | -
ATP:2-dehydro-3-deoxy-D-gluconate 6-phosphotransferase | ATP + 2-keto-3-deoxygluconate <-> ADP + H+ + 2-Keto-3-deoxy-6-phosphogluconate | cytosol | 2.7.1.178, 2.7.1.45 | PALPR_RS02760 | -
2-dehydro-3-deoxy-D-gluconate-6-phosphate D-glyceraldehyde-3-phosphate-lyase | 2-Keto-3-deoxy-6-phosphogluconate <-> Pyruvate + Glyceraldehyde3-phosphate | cytosol | 4.1.2.-, 4.1.2.14 | PALPR_RS02755 | -
sedoheptulose-7-phosphate:D-glyceraldehyde-3-phosphate glyceronetransferase | Glyceraldehyde3-phosphate + Sedoheptulose7-phosphate <-> D-fructose-6-phosphate + D-Erythrose4-phosphate | cytosol | 2.2.1.2 | PALPR_RS11540 | -
2-deoxy-D-ribose-5-phosphate acetaldehyde-lyase (D-glyceraldehyde-3-phosphate-forming) | deoxyribose-5-phosphate <-> Acetaldehyde + Glyceraldehyde3-phosphate | cytosol | 4.1.2.4 | PALPR_RS10970 | -
Deoxyribokinase | ADP + H+ + deoxyribose-5-phosphate <-> ATP + Thyminose | cytosol | 2.7.1.15 | PALPR_RS00330 | -
beta-D-Glucose-6-phosphate:NADP+ 1-oxoreductase | NADP + beta-D-Glucose 6-phosphate <-> NADPH + H+ + 6-phospho-D-glucono-1-5-lactone | cytosol | 1.1.1.49 | PALPR_RS11335 | -
6-Phospho-D-glucono-1,5-lactone lactonohydrolase | H2O + 6-phospho-D-glucono-1-5-lactone -> H+ + 6-Phospho-D-gluconate | cytosol | 3.1.1.31 | PALPR_RS11340 or PALPR_RS04955 | -
6-Phospho-D-gluconate:NADP+ 2-oxidoreductase (decarboxylating) | NADP + 6-Phospho-D-gluconate -> NADPH + CO2 + D-Ribulose5-phosphate | cytosol | 1.1.1.351, 1.1.1.44 | PALPR_RS02795 | -

Genes: PALPR_RS02755, PALPR_RS11075, PALPR_RS00330, PALPR_RS02760, PALPR_RS13685, PALPR_RS11340, PALPR_RS04955, PALPR_RS11540, PALPR_RS10970, PALPR_RS04425, PALPR_RS02795, PALPR_RS01085, PALPR_RS11335